filtered-Reactions.tbl (DriesClose/Validation-PaRMMoSaHN): 1,5-anhydrofructose degradation
Organism: an organism or community that the file does not name
6 reactions and 3 genes.

1. D-glucose-6-phosphate aldose-ketose-isomerase (rxn00558_c0), EC 5.3.1.9
   D-glucose-6-phosphate ⇌ D-fructose-6-phosphate  (cytosol)
   Genes: EGBHEG_08375 or EGBHEG_23370

2. D-mannose-6-phosphate aldose-ketose-isomerase (rxn00559_c0), EC 5.3.1.8
   D-mannose-6-phosphate ⇌ D-fructose-6-phosphate  (cytosol)
   Genes: EGBHEG_18470

3. beta-D-Glucose 6-phosphate ketol-isomerase (rxn02380_c0), EC 5.3.1.9
   beta-D-Glucose 6-phosphate ⇌ D-fructose-6-phosphate  (cytosol)
   Genes: EGBHEG_08375 or EGBHEG_23370

4. alpha-D-Glucose 6-phosphate ketol-isomerase (rxn01977_c0), EC 5.3.1.9
   D-glucose-6-phosphate ⇌ beta-D-Glucose 6-phosphate  (cytosol)
   Genes: EGBHEG_08375 or EGBHEG_23370

5. D-mannose-6-phosphate aldose-ketose-isomerase (rxn15270_c0), EC 5.3.1.8
   D-mannose-6-phosphate ⇌ 6-O-phosphonato-beta-D-fructofuranose  (cytosol)
   Genes: EGBHEG_18470

6. alpha-D-Glucose 6-phosphate ketol-isomerase (rxn15364_c0), EC 5.3.1.9
   6-O-phosphonato-alpha-D-glucopyranose ⇌ 6-O-phosphonato-beta-D-fructofuranose  (cytosol)
   Genes: EGBHEG_08375 or EGBHEG_23370